Chloroalkane and chloroalkene degradation - Novosphingobium sp. Gsoil 351
KEGG pathway nog00625
Organism: Novosphingobium sp. Gsoil 351 (Prokaryotes > Bacteria > Alphaproteobacteria > Novosphingobium)
Derived from the reference map by orthology, which does not show that the pathway is active here.
Only part of this genome's gene assignments is listed here.
Class: Metabolism > Xenobiotics biodegradation and metabolism

## Reactions
- 1,2-Dichloroethane => 2-Chloroethanol. 1,2-Dichloroethane + H2O <=> 2-Chloroethanol + Hydrochloric acid (R05284, EC 3.8.1.5). Catalysed by haloalkane dehalogenase: GKE62_07540.
- Chloroacetaldehyde => Chloroacetic acid. Chloroacetaldehyde + NAD+ + H2O <=> Chloroacetic acid + NADH + H+ (R05286, EC 1.2.1.3). Catalysed by aldehyde dehydrogenase (NAD+): GKE62_01785, GKE62_06350, GKE62_08685, GKE62_13165, GKE62_14015.
- Chloroacetic acid => Glycolate. Chloroacetic acid + H2O <=> Glycolate + Hydrochloric acid (R05287, EC 3.8.1.2). Catalysed by 2-haloacid dehalogenase: GKE62_12590.
- trans-1,3-Dichloropropene => trans-3-Chloro-2-propene-1-ol. trans-1,3-Dichloropropene + H2O <=> trans-3-Chloro-2-propene-1-ol + Hydrochloric acid (R05367, EC 3.8.1.5). Catalysed by haloalkane dehalogenase: GKE62_07540.
- trans-3-Chloro-2-propene-1-ol => trans-3-Chloroallyl aldehyde. trans-3-Chloro-2-propene-1-ol + NAD+ <=> trans-3-Chloroallyl aldehyde + NADH + H+ (R05233, EC 1.1.1.1). Catalysed by S-(hydroxymethyl)glutathione dehydrogenase / alcohol dehydrogenase: GKE62_00385, GKE62_03585.
- trans-3-Chloroallyl aldehyde => trans-3-Chloroacrylic acid. trans-3-Chloroallyl aldehyde + H2O <=> trans-3-Chloroacrylic acid + 2 H+ (R05237, EC 1.2.1.3). Catalysed by aldehyde dehydrogenase (NAD+): GKE62_01785, GKE62_06350, GKE62_08685, GKE62_13165, GKE62_14015.
- cis-1,3-Dichloropropene => cis-3-Chloro-2-propene-1-ol. cis-1,3-Dichloropropene + H2O <=> cis-3-Chloro-2-propene-1-ol + Hydrochloric acid (R05368, EC 3.8.1.5). Catalysed by haloalkane dehalogenase: GKE62_07540.
- cis-3-Chloro-2-propene-1-ol => cis-3-Chloroallyl aldehyde. cis-3-Chloro-2-propene-1-ol + NAD+ <=> cis-3-Chloroallyl aldehyde + NADH + H+ (R05234, EC 1.1.1.1). Catalysed by S-(hydroxymethyl)glutathione dehydrogenase / alcohol dehydrogenase: GKE62_00385, GKE62_03585.
- cis-3-Chloroallyl aldehyde => cis-3-Chloroacrylic acid. cis-3-Chloroallyl aldehyde + H2O <=> cis-3-Chloroacrylic acid + 2 H+ (R05238, EC 1.2.1.3). Catalysed by aldehyde dehydrogenase (NAD+): GKE62_01785, GKE62_06350, GKE62_08685, GKE62_13165, GKE62_14015.
